Cardiolipin Biosynthesis CL(i-15:0/20:0/21:0/a-21:0) (SMP0246353, PW248114)

Organism: Homo sapiens
Category: Metabolite Pathway / Metabolic

Summary
Cardiolipin (CL) is an important component of the inner mitochondrial membrane where it constitutes about 20% of the total lipid composition. It is essential for the optimal function of numerous enzymes that are involved in mitochondrial energy metabolism (Wikipedia). Cardiolipin biosynthesis occurs mainly in the mitochondria, but there also exists an alternative synthesis route for CDP-diacylglycerol that takes place in the endoplasmic reticulum. This second route may supplement this pathway. All membrane-localized enzymes are coloured dark green in the image. First, dihydroxyacetone phosphate (or glycerone phosphate) from glycolysis is used by the cytosolic enzyme glycerol-3-phosphate dehydrogenase [NAD(+)] to synthesize sn-glycerol 3-phosphate. Second, the mitochondrial outer membrane enzyme glycerol-3-phosphate acyltransferase esterifies an acyl-group to the sn-1 position of sn-glycerol 3-phosphate to form 1-acyl-sn-glycerol 3-phosphate (lysophosphatidic acid or LPA). Third, the enzyme 1-acyl-sn-glycerol-3-phosphate acyltransferase converts LPA into phosphatidic acid (PA or 1,2-diacyl-sn-glycerol 3-phosphate) by esterifying an acyl-group to the sn-2 position of the glycerol backbone. PA is then transferred to the inner mitochondrial membrane to continue cardiolipin synthesis. Fourth, magnesium-dependent phosphatidate cytidylyltransferase catalyzes the conversion of PA into CDP-diacylglycerol. Fifth, CDP-diacylglycerol--glycerol-3-phosphate 3-phosphatidyltransferase synthesizes phosphatidylglycerophosphate (PGP). Sixth, phosphatidylglycerophosphatase and protein-tyrosine phosphatase dephosphorylates PGP to form phosphatidylglycerol (PG). Last, cardiolipin synthase catalyzes the synthesis of cardiolipin by transferring a phosphatidyl group from a second CDP-diacylglycerol to PG. It requires a divalent metal cation cofactor.

Proteins
Glycerol-3-phosphate dehydrogenase [NAD(+)], cytoplasmic (GPD1, P21695); 1-Acyl-sn-glycerol-3-phosphate acyltransferase epsilon (AGPAT5, Q9NUQ2); Phosphatidate cytidylyltransferase 2 (CDS2, O95674); CDP-diacylglycerol--glycerol-3-phosphate 3-phosphatidyltransferase, mitochondrial (PGS1, Q32NB8); Phosphatidylglycerophosphatase and protein-tyrosine phosphatase 1 (PTPMT1, Q8WUK0); Cardiolipin synthase (CRLS1, Q9UJA2); Glycerol-3-phosphate acyltransferase

Genes in the diagram
GPAM

Metabolites
Coenzyme A; Cytidine monophosphate; Cytidine triphosphate; Dihydroxyacetone phosphate; Eicosanoyl-CoA; Glycerol 3-phosphate; Hydrogen Ion; Isopentadecanoyl-CoA; LysoPA(i-15:0/0:0); NAD; NADH; PA(i-15:0/20:0); PG(16:0/16:0); Phosphate; Pyrophosphate; Water

Reactions among these elements
1. Dihydroxyacetone phosphate + NADH => Glycerol 3-phosphate + NAD; catalyst: Glycerol-3-phosphate dehydrogenase [NAD(+)], cytoplasmic (GPD1)
2. Isopentadecanoyl-CoA + Glycerol 3-phosphate => Coenzyme A + LysoPA(i-15:0/0:0); catalyst: Glycerol-3-phosphate acyltransferase

References
PMID 16678169, PMID 21173190, PMID 22409430, PMID 16460752, PMID 24549054, PMID 7772607, PMID 14702039, PMID 17974005